Terpenoid backbone biosynthesis in Rahnella aquatilis DLL7529
Subsystem of AGORA2 Rahnella aquatilis DLL7529, a genome-scale metabolic model of Rahnella aquatilis DLL7529, version 2.01. It holds 15 reactions and 7 genes.

reaction | equation | compartment | EC | gene rule | PMID
1-deoxy-D-xylulose 5-phosphate synthase | Glyceraldehyde 3-phosphate + H+ + Pyruvate => CO2 + 1-deoxy-D-xylulose 5-phosphate | cytosol | 4.1.3.37 | C2125_RS01940 | -
1-deoxy-D-xylulose reductoisomerase | 1-deoxy-D-xylulose 5-phosphate + H+ + NADPH => 2-C-methyl-D-erythritol 4-phosphate + NADP+ | cytosol | 1.1.1.267 | - | -
2-C-methyl-D-erythritol 4-phosphate cytidylyltransferase | 2-C-methyl-D-erythritol 4-phosphate + CTP + H+ => 4-(cytidine 5-diphospho)-2-C-methyl-D-erythritol + Diphosphate | cytosol | 2.7.7.60 | C2125_RS11005 | -
4-(cytidine 5-diphospho)-2-C-methyl-D-erythritol kinase | 4-(cytidine 5-diphospho)-2-C-methyl-D-erythritol + ATP => 2-phospho-4-(cytidine 5-diphospho)-2-C-methyl-D-erythritol + ADP + H+ | cytosol | 2.7.1.148 | - | -
2-C-methyl-D-erythritol 2,4-cyclodiphosphate synthase | 2-phospho-4-(cytidine 5-diphospho)-2-C-methyl-D-erythritol => 2-C-methyl-D-erythritol 2,4-cyclodiphosphate + CMP | cytosol | 4.6.1.12 | C2125_RS11010 | -
2C-methyl-D-erythritol 2,4 cyclodiphosphate dehydratase | 2-C-methyl-D-erythritol 2,4-cyclodiphosphate + NADH => 1-hydroxy-2-methyl-2-(E)-butenyl 4-diphosphate + H2O + NAD+ | cytosol | 1.17.7.1 | C2125_RS00265 | -
1-hydroxy-2-methyl-2-(E)-butenyl 4-diphosphate reductase (dmpp) | 1-hydroxy-2-methyl-2-(E)-butenyl 4-diphosphate + H+ + NADH => Dimethylallyl diphosphate + H2O + NAD+ | cytosol | 1.17.1.2 | C2125_RS03160 | -
4-hydroxy-3-methylbut-2-enyl diphosphate reductase (NADP), reversible | 1-hydroxy-2-methyl-2-(E)-butenyl 4-diphosphate + H+ + NADPH <=> Dimethylallyl diphosphate + H2O + NADP+ | cytosol | 1.17.1.2 | C2125_RS03160 | -
1-hydroxy-2-methyl-2-(E)-butenyl 4-diphosphate reductase (ipdp) | 1-hydroxy-2-methyl-2-(E)-butenyl 4-diphosphate + H+ + NADH => H2O + Isopentenyl diphosphate + NAD+ | cytosol | 1.17.1.2 | C2125_RS03160 | -
geranylgeranyltranstransferase | 2-trans,6-trans,10-trans-geranylgeranyl diphosphate(3-) + Isopentenyl diphosphate => all-trans-Pentaprenyl diphosphate + Diphosphate | cytosol | 2.5.1.81 | C2125_RS08815 | -
trans-pentaprenyltranstransferase | Isopentenyl diphosphate + all-trans-Pentaprenyl diphosphate => all-trans-Hexaprenyl diphosphate + Diphosphate | cytosol | 2.5.1.90 | C2125_RS08815 | -
trans-hexaprenyltranstransferase | all-trans-Hexaprenyl diphosphate + Isopentenyl diphosphate => all-trans-Heptaprenyl diphosphate + Diphosphate | cytosol | 2.5.1.30 | C2125_RS08815 | -
all-trans-Heptaprenyltransferase | all-trans-Heptaprenyl diphosphate + Isopentenyl diphosphate => all-trans-Octaprenyl diphosphate + Diphosphate | cytosol | 2.5.1.90 | C2125_RS08815 | -
isopentenyl-diphosphateNAD(P)+ oxidoreductase | 1-hydroxy-2-methyl-2-(E)-butenyl 4-diphosphate + H+ + NADPH => H2O + Isopentenyl diphosphate + NADP+ | cytosol | 1.17.1.2 | C2125_RS03160 | -
solanesyl-diphosphate:4-hydroxybenzoate nonaprenyltransferase | 4-hydroxybenzoate + all-trans-Nonaprenyl diphosphate; solanesyl diphosphate <=> Nonaprenyl-4-hydroxybenzoate + Diphosphate | cytosol | - | C2125_RS05435 | -

Genes: C2125_RS03160, C2125_RS01940, C2125_RS08815, C2125_RS00265, C2125_RS11010, C2125_RS11005, C2125_RS05435